One subsystem of miBC2022_Adlercreutzia_aquisgranensis_DSM108611-draft (thh32/MiMiC2), a genome-scale metabolic model of an organism or community that the file does not name: 58 reactions and 2 genes.

1. 2,5-dioxopentanoate:NADP+ 5-oxidoreductase, EC 1.2.1.3, 1.1.1.70
   H2O + NADP + 2,5-Dioxopentanoate <-> 2 H+ + 2-Oxoglutarate + NADPH  (cytosol)
   Genes: NODE_3_length_224018_cov_390.624977_140438_139119
   KEGG R00264; MetaNetX MNXR106443

2. Acetaldehyde:NAD+ oxidoreductase, EC 1.2.1.3, 1.1.1.70
   H2O + NAD + Acetaldehyde -> 2 H+ + NADH + Acetate  (cytosol)
   Genes: NODE_3_length_224018_cov_390.624977_140438_139119
   KEGG R00710; MetaNetX MNXR95749

3. 3-aminopropanal:NAD+ oxidoreductase, EC 1.2.1.3, 1.1.1.70
   2 H+ + NADH + beta-Alanine <-> H2O + NAD + 3-Aminopropanal  (cytosol)
   Genes: NODE_3_length_224018_cov_390.624977_140438_139119
   KEGG R00904; MetaNetX MNXR95748

4. Butanoate:CoA ligase (AMP-forming), EC 6.2.1.3
   ATP + CoA + Butyrate -> H+ + AMP + PPi + Butyryl-CoA  (cytosol)
   Genes: NODE_2_length_231501_cov_405.541759_181811_183469
   KEGG R01176; MetaNetX MNXR106852

5. Palmitate:CoA ligase (AMP-forming), EC 6.2.1.3
   ATP + CoA + Palmitate -> H+ + AMP + PPi + Palmitoyl-CoA  (cytosol)
   Genes: NODE_2_length_231501_cov_405.541759_181811_183469
   KEGG R01280; MetaNetX MNXR99153

6. D-Glyceraldehyde:NAD+ oxidoreductase, EC 1.2.1.3, 1.1.1.70
   H2O + NAD + D-Glyceraldehyde -> 2 H+ + NADH + Glycerate  (cytosol)
   Genes: NODE_3_length_224018_cov_390.624977_140438_139119
   KEGG R01752; MetaNetX MNXR100310

7. 4-Aminobutyraldehyde:NAD+ oxidoreductase, EC 1.2.1.3, 1.1.1.70
   H2O + NADP + 4-Aminobutanal -> 2 H+ + NADPH + GABA  (cytosol)
   Genes: NODE_3_length_224018_cov_390.624977_140438_139119
   KEGG R01986; MetaNetX MNXR94991

8. 4-aminobutanal:NAD+ 1-oxidoreductase, EC 1.2.1.3, 1.1.1.70
   H2O + NAD + 4-Aminobutanal -> 2 H+ + NADH + GABA  (cytosol)
   Genes: NODE_3_length_224018_cov_390.624977_140438_139119
   KEGG R02549; MetaNetX MNXR95191

9. Indole-3-acetaldehyde:NAD+ oxidoreductase, EC 1.2.1.3, 1.1.1.70
   H2O + NAD + Indoleacetaldehyde <-> 2 H+ + NADH + Indoleacetate  (cytosol)
   Genes: NODE_3_length_224018_cov_390.624977_140438_139119
   KEGG R02678; MetaNetX MNXR95744

10. 2-Propyn-1-al:NAD+ oxidoreductase, EC 1.2.1.3, 1.1.1.70
   H2O + NAD + 2-Propyn-1-al <-> 2 H+ + NADH + Propynoate  (cytosol)
   Genes: NODE_3_length_224018_cov_390.624977_140438_139119
   KEGG R02940; MetaNetX MNXR107839

11. D-Glucuronolactone:NAD+ oxidoreductase, EC 1.2.1.3, 1.1.1.70
   2 H2O + NAD + Glucurone -> 3 H+ + NADH + D-Glucarate  (cytosol)
   Genes: NODE_3_length_224018_cov_390.624977_140438_139119
   KEGG R02957; MetaNetX MNXR95753

12. 4-Trimethylammoniobutanal:NAD+ 1-oxidoreductase, EC 1.2.1.3, 1.1.1.70
   H2O + NAD + 4-Trimethylammoniobutanal <-> 2 H+ + NADH + gamma-butyrobetaine  (cytosol)
   Genes: NODE_3_length_224018_cov_390.624977_140438_139119
   KEGG R03283; MetaNetX MNXR108074

13. 3,4-Dihydroxyphenylacetaldehyde:NAD+ oxidoreductase, EC 1.2.1.3, 1.1.1.70
   H2O + NAD + Protocatechuatealdehyde <-> 2 H+ + NADH + Homoprotocatechuate  (cytosol)
   Genes: NODE_3_length_224018_cov_390.624977_140438_139119
   KEGG R03300; MetaNetX MNXR94831

14. (S)-Methylmalonate semialdehyde:NAD+ oxidoreductase, EC 1.2.1.3, 1.1.1.70
   H2O + NAD + 3-Oxo-2-methylpropanoate <-> 2 H+ + NADH + Methylmalonate  (cytosol)
   Genes: NODE_3_length_224018_cov_390.624977_140438_139119

15. Imidazole acetaldehyde:NAD+ oxidoreductase, EC 1.2.1.3, 1.1.1.70
   H2O + NAD + Imidazole acetaldehyde <-> 2 H+ + NADH + 4-Imidazoleacetate  (cytosol)
   Genes: NODE_3_length_224018_cov_390.624977_140438_139119
   KEGG R04065; MetaNetX MNXR95745

16. 3alpha,7alpha-Dihydroxy-5beta-cholestan-26-al:NAD+ oxidoreductase, EC 1.2.1.3, 1.1.1.70
   H2O + NAD + 3alpha,7alpha-Dihydroxy-5beta-cholestan-26-al <-> 2 H+ + NADH + 3alpha,7alpha-Dihydroxy-5beta-cholestanate  (cytosol)
   Genes: NODE_3_length_224018_cov_390.624977_140438_139119
   KEGG R04506; MetaNetX MNXR108934

17. 3,4-Dihydroxymandelaldehyde:NAD+ oxidoreductase, EC 1.2.1.3, 1.1.1.70
   H2O + NAD + 3,4-Dihydroxymandelaldehyde <-> 2 H+ + NADH + Dihydroxymandelic acid  (cytosol)
   Genes: NODE_3_length_224018_cov_390.624977_140438_139119
   KEGG R04882; MetaNetX MNXR109188

18. 3-Methoxy-4-hydroxyphenylglycolaldehyde:NAD+ oxidoreductase, EC 1.2.1.3, 1.1.1.70
   H2O + NAD + 3-Methoxy-4-hydroxyphenylglycolaldehyde <-> 2 H+ + NADH + Vanillylmandelic acid  (cytosol)
   Genes: NODE_3_length_224018_cov_390.624977_140438_139119
   KEGG R04891; MetaNetX MNXR109196

19. 5-Hydroxyindoleacetaldehyde:NAD+ oxidoreductase, EC 1.2.1.3, 1.1.1.70
   H2O + NAD + 5-Hydroxyindoleacetaldehyde <-> 2 H+ + NADH + 5-Hydroxyindoleacetate  (cytosol)
   Genes: NODE_3_length_224018_cov_390.624977_140438_139119
   KEGG R04903; MetaNetX MNXR109205

20. N4-Acetylaminobutanal:NAD+ oxidoreductase, EC 1.2.1.3, 1.1.1.70
   H2O + NAD + N4-Acetylaminobutanal <-> 2 H+ + NADH + 4-Acetamidobutanoate  (cytosol)
   Genes: NODE_3_length_224018_cov_390.624977_140438_139119
   KEGG R05050; MetaNetX MNXR101805

21. Chloroacetaldehyde:NAD+ oxidoreductase, EC 1.2.1.3, 1.1.1.70
   H2O + NAD + 2-Chloroethanal <-> 2 H+ + NADH + Chloroacetic acid  (cytosol)
   Genes: NODE_3_length_224018_cov_390.624977_140438_139119
   KEGG R05286; MetaNetX MNXR109457

22. Aldehyde:NAD+ oxidoreductase, EC 1.2.1.3, 1.1.1.70
   H2O + NAD + Perillaldehyde <-> 2 H+ + NADH + Perillic acid  (cytosol)
   Genes: NODE_3_length_224018_cov_390.624977_140438_139119
   KEGG R06366; MetaNetX MNXR110183

23. FACOAL140(ISO), EC 6.2.1.3
   ATP + CoA + fa1 -> AMP + PPi + fa1coa  (cytosol)
   Genes: NODE_2_length_231501_cov_405.541759_181811_183469

24. FACOAL150(anteiso), EC 6.2.1.3
   ATP + CoA + fa4 -> AMP + PPi + fa4coa  (cytosol)
   Genes: NODE_2_length_231501_cov_405.541759_181811_183469

25. FACOAL150(ISO), EC 6.2.1.3
   ATP + CoA + fa3 -> AMP + PPi + fa3coa  (cytosol)
   Genes: NODE_2_length_231501_cov_405.541759_181811_183469

26. FACOAL160(ISO), EC 6.2.1.3
   ATP + CoA + fa6 -> AMP + PPi + fa6coa  (cytosol)
   Genes: NODE_2_length_231501_cov_405.541759_181811_183469

27. FACOAL170(anteiso), EC 6.2.1.3
   ATP + CoA + fa12 -> AMP + PPi + fa12coa  (cytosol)
   Genes: NODE_2_length_231501_cov_405.541759_181811_183469

28. FACOAL170(ISO), EC 6.2.1.3
   ATP + CoA + fa11 -> AMP + PPi + fa11coa  (cytosol)
   Genes: NODE_2_length_231501_cov_405.541759_181811_183469

29. acyl-coenzyme A ligase, EC 6.2.1.3
   ATP + CoA + Myristic acid -> H+ + AMP + PPi + Myristoyl-CoA  (cytosol)
   Genes: NODE_2_length_231501_cov_405.541759_181811_183469

30. fatty-acid-CoA ligase (decanoate transport via vectoral Co-A coupling), EC 6.2.1.3
   ATP [cytosol] + CoA [cytosol] + H+ [extracellular space] + Decanoate [extracellular space] -> 2 H+ [cytosol] + AMP [cytosol] + PPi [cytosol] + Decanoyl-CoA [cytosol]
   Genes: NODE_2_length_231501_cov_405.541759_181811_183469

31. fatty-acid-CoA ligase (dodecanoate transport via vectoral Co-A coupling), EC 6.2.1.3
   ATP [cytosol] + CoA [cytosol] + H+ [extracellular space] + ddca [extracellular space] -> 2 H+ [cytosol] + AMP [cytosol] + PPi [cytosol] + Lauroyl-CoA [cytosol]
   Genes: NODE_2_length_231501_cov_405.541759_181811_183469

32. fatty-acid-CoA ligase (tetradecanoate transport via vectoral Co-A coupling), EC 6.2.1.3
   ATP [cytosol] + CoA [cytosol] + H+ [extracellular space] + Myristic acid [extracellular space] -> 2 H+ [cytosol] + AMP [cytosol] + PPi [cytosol] + Myristoyl-CoA [cytosol]
   Genes: NODE_2_length_231501_cov_405.541759_181811_183469

33. fatty-acid-CoA ligase (tetradecenoate transport via vectoral Co-A coupling), EC 6.2.1.3
   ATP [cytosol] + CoA [cytosol] + H+ [extracellular space] + tetradecenoate [extracellular space] -> H+ [cytosol] + AMP [cytosol] + PPi [cytosol] + Tetradecenoyl-CoA [cytosol]
   Genes: NODE_2_length_231501_cov_405.541759_181811_183469

34. fatty-acid-CoA ligase (hexadecanoate transport via vectoral Co-A coupling), EC 6.2.1.3
   ATP [cytosol] + CoA [cytosol] + H+ [extracellular space] + Palmitate [extracellular space] -> 2 H+ [cytosol] + AMP [cytosol] + PPi [cytosol] + Palmitoyl-CoA [cytosol]
   Genes: NODE_2_length_231501_cov_405.541759_181811_183469

35. fatty-acid-CoA ligase (hexadecenoate transport via vectoral Co-A coupling), EC 6.2.1.3
   ATP [cytosol] + CoA [cytosol] + H+ [extracellular space] + hexadecenoate [extracellular space] -> H+ [cytosol] + AMP [cytosol] + PPi [cytosol] + Hexadecenoyl-CoA [cytosol]
   Genes: NODE_2_length_231501_cov_405.541759_181811_183469

36. fatty-acid-CoA ligase (octadecanoate transport via vectoral Co-A coupling), EC 6.2.1.3
   ATP [cytosol] + CoA [cytosol] + H+ [extracellular space] + ocdca [extracellular space] -> 2 H+ [cytosol] + AMP [cytosol] + PPi [cytosol] + strcoa [cytosol]
   Genes: NODE_2_length_231501_cov_405.541759_181811_183469

37. fatty-acid-CoA ligase (octadecenoate transport via vectoral Co-A coupling), EC 6.2.1.3
   ATP [cytosol] + CoA [cytosol] + H+ [extracellular space] + octadecenoate [extracellular space] -> H+ [cytosol] + AMP [cytosol] + PPi [cytosol] + Octadecenoyl-CoA [cytosol]
   Genes: NODE_2_length_231501_cov_405.541759_181811_183469

38. fatty-acid-CoA ligase (hexanoate transport via vectoral Co-A coupling), EC 6.2.1.3
   ATP [cytosol] + CoA [cytosol] + H+ [extracellular space] + Hexanoate [extracellular space] -> 2 H+ [cytosol] + AMP [cytosol] + PPi [cytosol] + Hexanoyl-CoA [cytosol]
   Genes: NODE_2_length_231501_cov_405.541759_181811_183469

39. fatty-acid-CoA ligase (octanoate transport via vectoral Co-A coupling), EC 6.2.1.3
   ATP [cytosol] + CoA [cytosol] + H+ [extracellular space] + octanoate [extracellular space] -> 2 H+ [cytosol] + AMP [cytosol] + PPi [cytosol] + Octanoyl-CoA [cytosol]
   Genes: NODE_2_length_231501_cov_405.541759_181811_183469

40. fatty-acid--CoA ligase (octadecynoate), EC 6.2.1.3
   ATP + CoA + octadecynoate -> AMP + PPi + Octadecynoyl-CoA  (cytosol)
   Genes: NODE_2_length_231501_cov_405.541759_181811_183469

41. acyl-coenzyme A ligase, EC 6.2.1.3
   ATP + CoA + ocdca -> H+ + AMP + PPi + strcoa  (cytosol)
   Genes: NODE_2_length_231501_cov_405.541759_181811_183469
   MetaNetX MNXR99164

42. acyl-coenzyme A ligase, EC 6.2.1.3
   ATP + CoA + ddca -> H+ + AMP + PPi + Lauroyl-CoA  (cytosol)
   Genes: NODE_2_length_231501_cov_405.541759_181811_183469
   MetaNetX MNXR120051

43. fatty-acid--CoA ligase (decanoate), peroxisomal, EC 6.2.1.3
   ATP + CoA + Decanoate -> H+ + AMP + PPi + Decanoyl-CoA  (cytosol)
   Genes: NODE_2_length_231501_cov_405.541759_181811_183469
   MetaNetX MNXR118203

44. 1-octanal dehydrogenase (NAD+), EC 1.2.1.3, 1.1.1.70
   H2O + NAD + octanal <-> 2 H+ + NADH + octanoate  (cytosol)
   Genes: NODE_3_length_224018_cov_390.624977_140438_139119
   MetaNetX MNXR95760

45. octanoyl-CoA ligase, EC 6.2.1.3
   ATP + CoA + octanoate -> H+ + AMP + PPi + Octanoyl-CoA  (cytosol)
   Genes: NODE_2_length_231501_cov_405.541759_181811_183469
   MetaNetX MNXR99205

46. fatty aldehyde dehydrogenase, EC 1.2.1.3, 1.1.1.70
   H2O + NAD + 1-Octanal <-> 2 H+ + NADH + octanoate  (cytosol)
   Genes: NODE_3_length_224018_cov_390.624977_140438_139119

47. fatty-acid--CoA ligase (Iso-C16:1), EC 6.2.1.3
   ATP + CoA + Fatty acid (Iso-C16:1) <-> H+ + AMP + PPi + Iso-C16:1 CoA  (cytosol)
   Genes: NODE_2_length_231501_cov_405.541759_181811_183469

48. fatty-acid--CoA ligase (anteiso-C17:1), EC 6.2.1.3
   ATP + CoA + Fatty acid (Anteiso-C17:1) <-> H+ + AMP + PPi + Anteiso-C17:1 CoA  (cytosol)
   Genes: NODE_2_length_231501_cov_405.541759_181811_183469

49. fatty-acid--CoA ligase (Iso-C17:1), EC 6.2.1.3
   ATP + CoA + Fatty acid (Iso-C17:1) <-> H+ + AMP + PPi + Iso-C17:1 CoA  (cytosol)
   Genes: NODE_2_length_231501_cov_405.541759_181811_183469

50. fatty-acid--CoA ligase (Iso-C14:0), EC 6.2.1.3
   ATP + CoA + fa1 -> AMP + PPi + Iso-C14:0 CoA  (cytosol)
   Genes: NODE_2_length_231501_cov_405.541759_181811_183469

51. fatty-acid--CoA ligase (anteiso-C15:0), EC 6.2.1.3
   ATP + CoA + fa4 -> AMP + PPi + Anteiso-C15:0 CoA  (cytosol)
   Genes: NODE_2_length_231501_cov_405.541759_181811_183469

52. fatty-acid--CoA ligase (Iso-C15:0), EC 6.2.1.3
   ATP + CoA + fa3 -> AMP + PPi + Iso-C15:0 CoA  (cytosol)
   Genes: NODE_2_length_231501_cov_405.541759_181811_183469

53. fatty-acid--CoA ligase (Iso-C16:0), EC 6.2.1.3
   ATP + CoA + fa6 -> AMP + PPi + Iso-C16:0 CoA  (cytosol)
   Genes: NODE_2_length_231501_cov_405.541759_181811_183469

54. fatty-acid--CoA ligase (Iso-C17:0), EC 6.2.1.3
   ATP + CoA + fa11 -> AMP + PPi + Iso-C17:0 CoA  (cytosol)
   Genes: NODE_2_length_231501_cov_405.541759_181811_183469

55. acyl coa transferase (c18:1(c9)), EC 6.2.1.3
   ATP + CoA + Oleate -> H+ + AMP + PPi + cis-octadec-9-enoyl-coa  (cytosol)
   Genes: NODE_2_length_231501_cov_405.541759_181811_183469
   MetaNetX MNXR122919

56. aldehyde dehydrogenase, putative / antiquitin, putative, EC 1.2.1.3, 1.1.1.70
   H2O + NADP + Acetaldehyde -> 2 H+ + NADPH + Acetate  (cytosol)
   Genes: NODE_3_length_224018_cov_390.624977_140438_139119

57. 3-Butyn-1-al:NAD+ oxidoreductase, EC 1.2.1.3, 1.1.1.70
   H2O + NAD + 3-Butyn-1-al <-> 2 H+ + NADH + 3-Butynoate  (cytosol)
   Genes: NODE_3_length_224018_cov_390.624977_140438_139119

58. ALDEHYDE DEHYDROGENASE, EC 1.2.1.3, 1.1.1.70
   H2O + NAD + 2-Oxopropanal -> Pyruvate + 2 H+ + NADH  (cytosol)
   Genes: NODE_3_length_224018_cov_390.624977_140438_139119

Subsystem: ceramide and sphingolipid recycling and degradation (yeast)